One subsystem of 2775506928_genes (wtscott31/megasphaera-mjr8396c-gem), a genome-scale metabolic model of Megasphaera sp. MJR8396C: 10 reactions and 8 genes.

1. glutamate racemase, EC 5.1.1.3
   L-Glutamate <-> D-Glutamate  (cytosol)
   Genes: 2776383406

2. UDP-N-acetylmuramoyl-L-alanine:D-glutamate ligase(ADP-forming), EC 6.3.2.9
   ATP + D-Glutamate + UDP-N-acetylmuramoyl-L-alanine -> Phosphate + H+ + ADP + UDP-N-acetylmuramoyl-L-alanyl-D-glutamate  (cytosol)
   Genes: 2776383286

3. UDP-N-acetylmuramoyl-L-alanyl-D-glutamate:(L)-meso-2,6-diaminoheptanedioate gamma-ligase (ADP-forming), EC 6.3.2.13
   ATP + meso-2,6-Diaminopimelate + UDP-N-acetylmuramoyl-L-alanyl-D-glutamate -> Phosphate + H+ + ADP + UDP-N-acetylmuramoyl-L-alanyl-D-gamma-glutamyl-meso-2-6-diaminopimelate  (cytosol)
   Genes: 2776383283

4. UDP-N-acetylmuramoyl-L-alanyl-D-glutamyl-meso-2,6-diaminoheptanedioate:D-alanyl-D-alanine ligase(ADP-forming), EC 6.3.2.10
   ATP + Ala-Ala + UDP-N-acetylmuramoyl-L-alanyl-D-gamma-glutamyl-meso-2-6-diaminopimelate -> Phosphate + H+ + ADP + UDP-N-acetylmuramoyl-L-alanyl-D-glutamyl-6-carboxy-L-lysyl-D-alanyl- D-alanine  (cytosol)
   Genes: 2776383284

5. Phosphoenolpyruvate:UDP-N-acetyl-D-glucosamine 1-carboxyvinyl-transferase, EC 2.5.1.7
   Phosphoenolpyruvate + UDP-N-acetylglucosamine -> Phosphate + UDP-N-acetylglucosamine enolpyruvate  (cytosol)
   Genes: 2776382001

6. UDP-N-acetylmuramate:NADP+ oxidoreductase, EC 1.3.1.98
   H+ + NADH + UDP-N-acetylglucosamine enolpyruvate -> NAD + UDP-MurNAc  (cytosol)
   Genes: 2776383081

7. UDP-N-acetylmuramate:L-alanine ligase (ADP-forming), EC 6.3.2.8
   ATP + L-Alanine + UDP-MurNAc -> Phosphate + H+ + ADP + UDP-N-acetylmuramoyl-L-alanine  (cytosol)
   Genes: 2776383288

8. UDP-N-acetylmuramate:NADP+ oxidoreductase, EC 1.3.1.98
   H+ + NADPH + UDP-N-acetylglucosamine enolpyruvate -> NADP + UDP-MurNAc  (cytosol)
   Genes: 2776383081

9. D-AlanineD-Alanine ligase (ADP-forming), EC 6.3.2.4
   ATP + 2 D-Alanine -> Phosphate + H+ + ADP + Ala-Ala  (cytosol)
   Genes: 2776383289

10. UDP-N-acetylmuramoyl-L-alanyl-D-glutamyl-L-lysine:alanyl-D-alanine ligase (ADP-forming), EC 6.3.2.10
   ATP + Ala-Ala + UDP-N-acetylmuramoyl-L-alanyl-D-glutamyl-L-lysine -> Phosphate + H+ + ADP + UDP-N-acetylmuramoyl-L-alanyl-D-glutamyl-L-lysyl-D-alanyl-D-alanine  (cytosol)
   Genes: 2776383284

Subsystem: UDP-N-acetylmuramoyl-pentapeptide biosynthesis I (meso-diaminopimelate containing)